One subsystem of Path2Models BMID000000141547, a genome-scale metabolic model of Bacillus subtilis subsp. subtilis str. RO-NN-1: 23 reactions and 14 genes.
The model assigns no subsystems; reactions are grouped by the KEGG pathway of their KEGG reaction, so a group may be only a fragment of its pathway. Arrows are two-way because the pipeline did not curate directions.

1. 5,10-Methylenetetrahydrofolate:dUMP C-methyltransferase, EC 2.1.1.45
   (6R)-5,10-methylenetetrahydrofolate + dUMP <-> dTMP + dihydrofolate(2-)  (intracellular)
   Genes: I33_1975
   KEGG R02101

2. 5,6,7,8-tetrahydrofolate:NAD+ oxidoreductase, EC 1.5.1.3
   H(+) + NADH(2-) + dihydrofolate(2-) <-> (6S)-5,6,7,8-tetrahydrofolate + NAD(+)  (intracellular)
   Genes: I33_2239
   KEGG R00936

3. dihydrofolate:NAD+ oxidoreductase, EC 1.5.1.3
   H(+) + NADH(2-) + folate <-> dihydrofolate(2-) + NAD(+)  (intracellular)
   Genes: I33_2239
   KEGG R02235

4. 5,6,7,8-tetrahydrofolate:NADP+ oxidoreductase, EC 1.5.1.3
   H(+) + dihydrofolate(2-) + NADPH <-> NADP(+) + (6S)-5,6,7,8-tetrahydrofolate  (intracellular)
   Genes: I33_2239
   KEGG R00939

5. dihydrofolate:NADP+ oxidoreductase, EC 1.5.1.3
   H(+) + NADPH + folate <-> dihydrofolate(2-) + NADP(+)  (intracellular)
   Genes: I33_2239
   KEGG R02236

6. 5,10-methylenetetrahydrofolate:NADP+ oxidoreductase, EC 1.5.1.5
   (6R)-5,10-methylenetetrahydrofolate + NADP(+) <-> (6R)-5,10-methenyltetrahydrofolate + NADPH  (intracellular)
   Genes: I33_2511
   KEGG R01220

7. R04326, EC 2.1.2.2
   H2O + N(1)-(5-phospho-D-ribosyl)glycinamide(1-) + (6R)-5,10-methenyltetrahydrofolate <-> 2 H(+) + N(2)-formyl-N(1)-(5-phospho-D-ribosyl)glycinamide(2-) + (6S)-5,6,7,8-tetrahydrofolate  (intracellular)
   Genes: I33_0262 or I33_0738
   KEGG R04326

8. 10-Formyltetrahydrofolate:5'-phosphoribosylglycinamide formyltransferase, EC 2.1.2.2
   H(+) + N(2)-formyl-N(1)-(5-phospho-D-ribosyl)glycinamide(2-) + (6S)-5,6,7,8-tetrahydrofolate <-> 10-formyltetrahydrofolate(2-) + N(1)-(5-phospho-D-ribosyl)glycinamide(1-)  (intracellular)
   Genes: I33_0262 or I33_0738 or I33_0739
   KEGG R04325

9. 10-Formyltetrahydrofolate:5'-phosphoribosyl-5-amino-4-imidazolecarboxamide formyltransferase, EC 2.1.2.3
   10-formyltetrahydrofolate(2-) + 5-amino-1-(5-phospho-D-ribosyl)imidazole-4-carboxamide(2-) <-> 5-formamido-1-(5-phospho-D-ribosyl)imidazole-4-carboxamide(2-) + (6S)-5,6,7,8-tetrahydrofolate  (intracellular)
   Genes: I33_0739 or I33_0262 or I33_0738
   KEGG R04560

10. 5,10-Methylenetetrahydrofolate:glycine hydroxymethyltransferase, EC 2.1.2.1
   (6R)-5,10-methylenetetrahydrofolate + H2O + glycine <-> L-serine + (6S)-5,6,7,8-tetrahydrofolate  (intracellular)
   Genes: I33_3833 or I33_2537
   KEGG R00945

11. S-aminomethyldihydrolipoylprotein:(6S)-tetrahydrofolate aminomethyltransferase (ammonia-forming), EC 2.1.2.10
   NH4(+) + dihydrolipoylprotein + (6R)-5,10-methylenetetrahydrofolate <-> (6S)-5,6,7,8-tetrahydrofolate + S(8)-aminomethyldihydrolipoylprotein  (intracellular)
   Genes: I33_2537 or I33_3833
   KEGG R04125

12. 10-Formyltetrahydrofolate amidohydrolase, EC 3.5.1.10
   H2O + 10-formyltetrahydrofolate(2-) <-> H(+) + formate + (6S)-5,6,7,8-tetrahydrofolate  (intracellular)
   Genes: I33_1474
   KEGG R00944

13. Formate:tetrahydrofolate ligase (ADP-forming), EC 3.5.4.9, 6.3.4.3
   ATP + formate + (6S)-5,6,7,8-tetrahydrofolate <-> 10-formyltetrahydrofolate(2-) + ADP + phosphate  (intracellular)
   Genes: I33_0262 or I33_0738 or I33_0739
   KEGG R00943

14. 5,10-Methenyltetrahydrofolate 5-hydrolase (decyclizing), EC 3.5.4.9, 6.3.4.3
   H2O + (6R)-5,10-methenyltetrahydrofolate <-> H(+) + 10-formyltetrahydrofolate(2-)  (intracellular)
   Genes: I33_2511
   KEGG R01655

15. 10-Formyltetrahydrofolate:L-methionyl-tRNA N-formyltransferase, EC 2.1.2.9
   (6S)-5,6,7,8-tetrahydrofolate + N-formylmethionyl-tRNA(fMet) <-> 10-formyltetrahydrofolate(2-) + Met-tRNA(Met)  (intracellular)
   Genes: I33_1760
   KEGG R03940

16. 5,6,7,8-tetrahydrofolate:NAD+ oxidoreductase, EC 1.5.1.3
   2 H(+) + 2 NADH(2-) + folate <-> (6S)-5,6,7,8-tetrahydrofolate + 2 NAD(+)  (intracellular)
   Genes: I33_2239
   KEGG R00937

17. 5,10-methylenetetrahydrofolate:NAD+ oxidoreductase, EC 1.5.1.15, 1.5.1.5
   (6R)-5,10-methylenetetrahydrofolate + NAD(+) <-> NADH(2-) + (6R)-5,10-methenyltetrahydrofolate  (intracellular)
   Genes: I33_2511
   KEGG R01218

18. 5-Formyltetrahydrofolate cyclo-ligase (ADP-forming), EC 6.3.3.2
   H(+) + ATP + 5-Formyltetrahydrofolate <-> H(+) + (6R)-5,10-methenyltetrahydrofolate + ADP + phosphate  (intracellular)
   Genes: I33_2571
   KEGG R02301

19. S-Aminomethyldihydrolipoylprotein:(6S)-tetrahydrofolate aminomethyltransferase (ammonia-forming), EC 2.1.2.10
   H2O + (6R)-5,10-methenyltetrahydrofolate <-> H(+) + 5-Formyltetrahydrofolate  (intracellular)
   Genes: I33_2537
   KEGG R02300

20. 5,6,7,8-tetrahydrofolate:NADP+ oxidoreductase, EC 1.5.1.3
   2 H(+) + 2 NADPH + folate <-> 2 NADP(+) + (6S)-5,6,7,8-tetrahydrofolate  (intracellular)
   Genes: I33_2239
   KEGG R00940

21. 5-Formiminotetrahydrofolate:L-glutamate N-formiminotransferase, EC 2.1.2.5, 4.3.1.4
   L-glutamate + 5-formimidoyltetrahydrofolate(2-) <-> N-formimidoyl-L-glutamate(1-) + (6S)-5,6,7,8-tetrahydrofolate  (intracellular)
   Genes: I33_4106
   KEGG R02287

22. 5-Methyltetrahydrofolate:L-homocysteine S-methyltransferase, EC 2.1.1.13, 2.1.1.14
   L-methionine zwitterion + (6S)-5,6,7,8-tetrahydrofolate <-> homocysteine zwitterion + 5-methyltetrahydrofolate(2-)  (intracellular)
   Genes: I33_0280 or I33_1483
   KEGG R00946

23. 5,10-Methylenetetrahydrofolate:D-alanine 2-hydroxymethyltransferase, EC 2.1.2.7
   D-alanine zwitterion + (6R)-5,10-methylenetetrahydrofolate + H2O <-> 2-methylserine zwitterion + (6S)-5,6,7,8-tetrahydrofolate  (intracellular)
   Genes: I33_2537 or I33_3833
   KEGG R01225

Genes: I33_0262, I33_0738, I33_0739, I33_1975, I33_3833, I33_2537, I33_1474, I33_2239, I33_2511, I33_2571, I33_1760, I33_4106, I33_0280, I33_1483

Subsystem: One carbon pool by folate